One subsystem of blankName (saracardoso/Metabolic_Models), a genome-scale metabolic model of Homo sapiens: 169 reactions and 205 genes.

reaction | equation | compartment | EC | gene rule | PMID
MAR01084 | H+ + leukotriene C4 -> 5-L-gamma-glutamyl + LTD4 | extracellular | 2.3.2.2 | GGT5 or GGT1 or GGTLC2 or GGT7 or GGT2P or GGTLC1 or GGT6 | 6122208 Closed in the default model.
MAR01085 | H2O + LTD4 -> glycine + leukotriene E4 | extracellular | 3.4.13.19 | DPEP1 or DPEP3 or DPEP2 | 3563417, 6293969
MAR01088 | CoA + H+ + N-acetyl-LTE4 <-> acetyl-CoA + leukotriene E4 | cytosol | 2.3.1.- | ZDHHC6 or HHAT or LPCAT2 or NAT14 or SH3GLB1 or ZDHHC8 or PNPLA3 or NAA10 or PORCN or ZDHHC15 or PLA2G15 or ZDHHC2 or YKT6 or NAT9 or NAA40 or LPCAT3 or NAA50 or NAA60 or LPGAT1 or MBOAT7 or PLAAT2 or NAT10 or ZDHHC4 or ESCO1 or MBOAT2 or NAT8 or LIPT1 or LPCAT1 or ZDHHC7 or ZDHHC5 or ZDHHC1 or ZDHHC12 or ZDHHC3 or ZDHHC19 or NAT16 or ZDHHC16 or ESCO2 or MBOAT1 or LCLAT1 or NAA20 or ZDHHC24 or ZDHHC14 or ZDHHC21 or LPCAT4 or ZDHHC13 or ZDHHC22 or MBOAT4 or ZDHHC20 or DGAT2L6 or ZDHHC23 or SATL1 or ZDHHC17 or ZDHHC9 or ZDHHC11 or GLYATL3 or ZDHHC18 or ZDHHC11B or NAA80 | 9870464, 9755286, 10833489, 9526099
MAR01087 | H+ + leukotriene E4 -> 11-trans-LTE4 | cytosol | - | - | -
MAR01091 | CoA + H+ + N-acetyl-LTE4 <-> acetyl-CoA + leukotriene E4 | nucleus | 2.3.1.- | ZDHHC6 or HHAT or LPCAT2 or NAT14 or SH3GLB1 or ZDHHC8 or PNPLA3 or NAA10 or PORCN or ZDHHC15 or PLA2G15 or ZDHHC2 or YKT6 or NAT9 or NAA40 or LPCAT3 or NAA50 or NAA60 or LPGAT1 or MBOAT7 or PLAAT2 or NAT10 or ZDHHC4 or ESCO1 or MBOAT2 or NAT8 or LIPT1 or LPCAT1 or ZDHHC7 or ZDHHC5 or ZDHHC1 or ZDHHC12 or ZDHHC3 or ZDHHC19 or NAT16 or ZDHHC16 or ESCO2 or MBOAT1 or LCLAT1 or NAA20 or ZDHHC24 or ZDHHC14 or ZDHHC21 or LPCAT4 or ZDHHC13 or ZDHHC22 or MBOAT4 or ZDHHC20 or DGAT2L6 or ZDHHC23 or SATL1 or ZDHHC17 or ZDHHC9 or ZDHHC11 or GLYATL3 or ZDHHC18 or ZDHHC11B or NAA80 | 9870464, 9755286, 10833489, 9526099
MAR01093 | 5,6-epoxytetraene + H2O + NADP+ <-> H+ + leukotriene A4 + NADPH + O2 | cytosol | 1.13.11.31, 1.13.11.34 | ALOX5 or ALOX12 | 10224163, 9870464, 11323741
MAR01080 | H2O + leukotriene A4 -> leukotriene B4 | cytosol | 3.3.2.6, 3.4.11.6 | LTA4H or RNPEP | 6490615, 2995393
MAR01100 | leukotriene B4 + NAD+ -> 12-keto-LTB4 + H+ + NADH | cytosol | 1.1.1.184 | DHRS4 or CBR1 or CBR3 | 9862787, 11368003, 9799565
MAR01107 | 12-keto-LTB4 + H+ + NADPH + O2 -> 12-oxo-20-hydroxy-LTB4 + H2O + NADP+ | cytosol | 1.14.13.30 | CYP4F11 or CYP4F22 or CYP4F2 or CYP4F8 or CYP4F3 | 9799565, 9862787, 11368003
MAR01109 | 12-oxo-20-hydroxy-LTB4 + H+ + NADPH + O2 -> 12-oxo-20-dihydroxy-LTB4 + H2O + NADP+ | cytosol | 1.14.13.30 | CYP4F11 or CYP4F22 or CYP4F2 or CYP4F8 or CYP4F3 | 9799565, 9862787, 11368003
MAR01111 | 12-oxo-20-dihydroxy-LTB4 + H+ + NADPH + O2 -> 12-oxo-20-trihydroxy-LTB4 + H2O + NADP+ | cytosol | 1.14.13.30 | CYP4F11 or CYP4F22 or CYP4F2 or CYP4F8 or CYP4F3 | 9799565, 9862787, 11368003
MAR01114 | 12-oxo-20-carboxy-LTB4 + H+ + H2O <-> 12-oxo-20-trihydroxy-LTB4 | cytosol | - | - | 9799565, 9862787, 11368003
MAR01113 | 12,20-dioxo-LTB4 + H2O <-> 12-oxo-20-dihydroxy-LTB4 | cytosol | - | - | 9799565, 9862787, 11368003
MAR01119 | 12-keto-LTB4 + GSH <-> 12-oxo-c-LTB3 | cytosol | 2.5.1.18 | MGST1 or GSTO2 or GSTP1 or MGST2 or GSTT2 or GSTZ1 or GSTT2B or GSTM1 or GSTM5 or GSTM3 or MGST3 or PTGES or GSTO1 or HPGDS or GSTM4 or GSTA4 or GSTA3 or GSTA5 or GSTK1 or GSTM2 or GSTA1 or GSTA2 | 8244977
MAR01123 | 10,11-dihydro-12R-hydroxy-LTC4 + NADP+ <-> 12-oxo-c-LTB3 + H+ + NADPH | cytosol | 1.1.1.184 | DHRS4 or CBR1 or CBR3 | 8244977
MAR01228 | 12-keto-LTB4 + H+ + NADH -> 10,11-dihydro-12-oxo-LTB4 + NAD+ | cytosol | 1.3.1.- | PTGR1 or HSD17B12 or TECRL | 9862787, 8244977
MAR01231 | 10,11-dihydro-12-oxo-LTB4 + H+ + NADPH -> 10,11-dihydro-LTB4 + NADP+ | cytosol | 1.1.1.184 | DHRS4 or CBR1 or CBR3 | 9862787, 8244977
MAR01234 | 10,11-dihydro-LTB4 + H+ + NADPH + O2 -> 20-OH-10,11-dihydro-LTB4 + H2O + NADP+ | cytosol | 1.14.13.30 | CYP4F11 or CYP4F22 or CYP4F2 or CYP4F8 or CYP4F3 | 9862787, 8244977
MAR01236 | 20-OH-10,11-dihydro-LTB4 + H+ + NADPH + O2 -> 10,11-dihydro-20-dihydroxy-LTB4 + H2O + NADP+ | cytosol | 1.14.13.30 | CYP4F11 or CYP4F22 or CYP4F2 or CYP4F8 or CYP4F3 | 9862787, 8244977
MAR01238 | 10,11-dihydro-20-dihydroxy-LTB4 + H+ + NADPH + O2 -> 10,11-dihydro-20-trihydroxy-LTB4 + H2O + NADP+ | cytosol | 1.14.13.30 | CYP4F11 or CYP4F22 or CYP4F2 or CYP4F8 or CYP4F3 | 9862787, 8244977
MAR01241 | 10,11-dihydro-20-trihydroxy-LTB4 <-> 20-COOH-10,11-dihydro-LTB4 + H+ + H2O | cytosol | - | - | -
MAR01244 | 20-COOH-10,11-dihydro-LTB4 + NADP+ -> 20-COOH-LTB4 + H+ + NADPH | cytosol | 1.1.1.184 | DHRS4 or CBR1 or CBR3 | 9862787, 8847485
MAR01132 | 20-COOH-LTB4 + 2 H+ + NADH -> 20-oxo-LTB4 + H2O + NAD+ | cytosol | 1.2.1.3 | ALDH3A2 or ALDH2 or ALDH1B1 or ALDH9A1 or ALDH7A1 | 9799565, 9862787, 11368003 Closed in the default model.
MAR01248 | 20-COOH-LTB4 + ATP + CoA -> 20-CoA-20-oxo-LTB4 + AMP + PPi | cytosol | 6.2.1.3 | ACSL4 or ACSBG1 or ACSL3 or ACSBG2 or SLC27A2 or ACSL1 or ACSL6 or ACSL5 or MEIKIN | 9784915 Closed in the default model.
MAR01263 | 10,11-dihydro-LTB4-CoA + AMP + PPi <-> 10,11-dihydro-LTB4 + ATP + CoA | cytosol | 6.2.1.3 | ACSL4 or ACSBG1 or ACSL3 or ACSBG2 or SLC27A2 or ACSL1 or ACSL6 or ACSL5 or MEIKIN | 9784915
MAR01280 | 10,11-dihydro-12-epi-LTB4 + NADP+ <-> 10,11-dihydro-12-oxo-LTB4 + H+ + NADPH | cytosol | 1.1.1.184 | DHRS4 or CBR1 or CBR3 | -
MAR01126 | H+ + leukotriene B4 + NADPH + O2 -> 20-OH-LTB4 + H2O + NADP+ | cytosol | 1.14.13.30 | CYP4F11 or CYP4F22 or CYP4F2 or CYP4F8 or CYP4F3 | -
MAR01129 | 20-OH-LTB4 + NAD+ -> 20-oxo-LTB4 + H+ + NADH | cytosol | 1.1.1.1 | ADHFE1 or ADH6 or ADH1A or ADH7 or ADH1B or ADH5 or ADH4 or ADH1C | 9862787, 11368003, 9799565 Closed in the default model.
MAR01137 | 20-OH-LTB4 + H+ + NADPH + O2 -> 20-dihydroxy-LTB4 + H2O + NADP+ | cytosol | 1.14.13.30 | CYP4F11 or CYP4F22 or CYP4F2 or CYP4F8 or CYP4F3 | 9799565, 9862787, 11368003
MAR01139 | 20-dihydroxy-LTB4 + H+ + NADPH + O2 -> 20-trihydroxy-LTB4 + H2O + NADP+ | cytosol | 1.14.13.30 | CYP4F11 or CYP4F22 or CYP4F2 or CYP4F8 or CYP4F3 | 9799565, 9862787, 11368003
MAR01081 | GSH + leukotriene A4 -> leukotriene C4 | cytosol | 4.4.1.20 | LTC4S | 8052639, 7937884
MAR04796 | H2O + leukotriene C4 -> glutamate + LTD4 | cytosol | 2.3.2.2 | GGT5 or GGT1 or GGTLC2 or GGT7 or GGT2P or GGT6 or GGTLC3 | 1968061 Closed in the default model.
MAR01092 | H2O + leukotriene A4 -> 12-epi-LTB4 | cytosol | - | - | -
MAR01096 | H+ + leukotriene A4 + NADPH + O2 -> 5,6-epoxytetraene + H2O + NADP+ | nucleus | 1.13.11.31, 1.13.11.34 | ALOX5 or ALOX12 | 10224163, 9870464, 11323741
MAR01098 | 13,14-dihydro-15-oxo-lipoxin A4 + NADP+ <-> 15-oxo-lipoxin A4 + H+ + NADPH | cytosol | 1.1.1.- | HSD17B14 or HSD3B7 or DHRS2 or HTATIP2 or RDH10 or MDH1B or RDH12 or CBR4 or CTBP1 or RDH13 or BDH2 or HSD11B1L or SDR9C7 or SDR16C5 or HSD11B2 or SDR42E2 or SDR42E1 or WWOX or AKR1C1 or ADH5 or AKR1B10 or HSD17B11 or AKR1C4 or HSD17B8 or AKR1B15 or RDH14 | 10837478
MAR01097 | 15-oxo-lipoxin A4 + H+ + NADH <-> lipoxin A4 + NAD+ | cytosol | 1.1.1.141 | HPGD | -
MAR01099 | 13,14-dihydro-15-oxo-lipoxin A4 + H+ + NADPH <-> 13,14-dihydro-lipoxin A4 + NADP+ | cytosol | 1.1.1.141 | HPGD | -
MAR01101 | leukotriene B4 + NAD+ -> 12-keto-LTB4 + H+ + NADH | mitochondria | 1.1.1.184 | DHRS4 or CBR1 or CBR3 | 9862787, 11368003, 9799565
MAR01120 | 12-keto-LTB4 + GSH <-> 12-oxo-c-LTB3 | mitochondria | 2.5.1.18 | MGST1 or GSTO2 or GSTP1 or MGST2 or GSTT2 or GSTZ1 or GSTT2B or GSTM1 or GSTM5 or GSTM3 or MGST3 or PTGES or GSTO1 or HPGDS or GSTM4 or GSTA4 or GSTA3 or GSTA5 or GSTK1 or GSTM2 or GSTA1 or GSTA2 | 8244977
MAR01124 | 10,11-dihydro-12R-hydroxy-LTC4 + NADP+ <-> 12-oxo-c-LTB3 + H+ + NADPH | mitochondria | 1.1.1.184 | DHRS4 or CBR1 or CBR3 | 8244977
MAR01229 | 12-keto-LTB4 + H+ + NADH -> 10,11-dihydro-12-oxo-LTB4 + NAD+ | mitochondria | 1.3.1.- | PTGR1 or HSD17B12 or TECRL | 9862787, 8244977
MAR01232 | 10,11-dihydro-12-oxo-LTB4 + H+ + NADPH -> 10,11-dihydro-LTB4 + NADP+ | mitochondria | 1.1.1.184 | DHRS4 or CBR1 or CBR3 | 9862787, 8244977
MAR01264 | 10,11-dihydro-LTB4-CoA + AMP + PPi <-> 10,11-dihydro-LTB4 + ATP + CoA | mitochondria | 6.2.1.3 | ACSL4 or ACSBG1 or ACSL3 or ACSBG2 or SLC27A2 or ACSL1 or ACSL6 or ACSL5 or MEIKIN | 9784915
MAR01281 | 10,11-dihydro-12-epi-LTB4 + NADP+ <-> 10,11-dihydro-12-oxo-LTB4 + H+ + NADPH | mitochondria | 1.1.1.184 | DHRS4 or CBR1 or CBR3 | -
MAR01102 | leukotriene B4 + NADP+ -> 12-keto-LTB4 + H+ + NADPH | mitochondria | 1.1.1.184 | DHRS4 or CBR1 or CBR3 | 7929234, 1326548
MAR01103 | leukotriene B4 + NAD+ -> 12-keto-LTB4 + H+ + NADH | endoplasmic reticulum | 1.1.1.184 | DHRS4 or CBR1 or CBR3 | 9862787, 11368003, 9799565
MAR01108 | 12-keto-LTB4 + H+ + NADPH + O2 -> 12-oxo-20-hydroxy-LTB4 + H2O + NADP+ | endoplasmic reticulum | 1.14.13.30 | CYP4F11 or CYP4F22 or CYP4F2 or CYP4F8 or CYP4F3 | 9799565, 9862787, 11368003
MAR01110 | 12-oxo-20-hydroxy-LTB4 + H+ + NADPH + O2 -> 12-oxo-20-dihydroxy-LTB4 + H2O + NADP+ | endoplasmic reticulum | 1.14.13.30 | CYP4F11 or CYP4F22 or CYP4F2 or CYP4F8 or CYP4F3 | 9799565, 9862787, 11368003
MAR01112 | 12-oxo-20-dihydroxy-LTB4 + H+ + NADPH + O2 -> 12-oxo-20-trihydroxy-LTB4 + H2O + NADP+ | endoplasmic reticulum | 1.14.13.30 | CYP4F11 or CYP4F22 or CYP4F2 or CYP4F8 or CYP4F3 | 9799565, 9862787, 11368003
MAR01115 | 12-oxo-20-carboxy-LTB4 + H+ + H2O <-> 12-oxo-20-trihydroxy-LTB4 | endoplasmic reticulum | - | - | 9799565, 9862787, 11368003
MAR01121 | 12-keto-LTB4 + GSH <-> 12-oxo-c-LTB3 | endoplasmic reticulum | 2.5.1.18 | MGST1 or GSTO2 or GSTP1 or MGST2 or GSTT2 or GSTZ1 or GSTT2B or GSTM1 or GSTM5 or GSTM3 or MGST3 or PTGES or GSTO1 or HPGDS or GSTM4 or GSTA4 or GSTA3 or GSTA5 or GSTK1 or GSTM2 or GSTA1 or GSTA2 | 8244977
MAR01105 | leukotriene B4 + NADP+ -> 12-keto-LTB4 + H+ + NADPH | peroxisome | 1.1.1.184 | DHRS4 or CBR1 or CBR3 | 7929234, 1326548
MAR01122 | 12-keto-LTB4 + GSH <-> 12-oxo-c-LTB3 | peroxisome | 2.5.1.18 | MGST1 or GSTO2 or GSTP1 or MGST2 or GSTT2 or GSTZ1 or GSTT2B or GSTM1 or GSTM5 or GSTM3 or MGST3 or PTGES or GSTO1 or HPGDS or GSTM4 or GSTA4 or GSTA3 or GSTA5 or GSTK1 or GSTM2 or GSTA1 or GSTA2 | 8244977
MAR01125 | 10,11-dihydro-12R-hydroxy-LTC4 + NADP+ <-> 12-oxo-c-LTB3 + H+ + NADPH | peroxisome | 1.1.1.184 | DHRS4 or CBR1 or CBR3 | 8244977
MAR01230 | 12-keto-LTB4 + H+ + NADH -> 10,11-dihydro-12-oxo-LTB4 + NAD+ | peroxisome | 1.3.1.- | PTGR1 or HSD17B12 or TECRL | 9862787, 8244977
MAR01233 | 10,11-dihydro-12-oxo-LTB4 + H+ + NADPH -> 10,11-dihydro-LTB4 + NADP+ | peroxisome | 1.1.1.184 | DHRS4 or CBR1 or CBR3 | 9862787, 8244977
MAR01266 | 10,11-dihydro-LTB4-CoA + AMP + PPi <-> 10,11-dihydro-LTB4 + ATP + CoA | peroxisome | 6.2.1.3 | ACSL4 or ACSBG1 or ACSL3 or ACSBG2 or SLC27A2 or ACSL1 or ACSL6 or ACSL5 or MEIKIN | 9784915
MAR01282 | 10,11-dihydro-12-epi-LTB4 + NADP+ <-> 10,11-dihydro-12-oxo-LTB4 + H+ + NADPH | peroxisome | 1.1.1.184 | DHRS4 or CBR1 or CBR3 | -
MAR01106 | leukotriene B4 + NAD+ -> 12-keto-LTB4 + H+ + NADH | peroxisome | 1.1.1.184 | DHRS4 or CBR1 or CBR3 | 9862787, 11368003, 9799565
MAR01116 | 12-oxo-10,11-dihydro-20-COOH-LTB4 + NADP+ <-> 12-oxo-20-carboxy-LTB4 + H+ + NADPH | cytosol | 1.1.1.184 | DHRS4 or CBR1 or CBR3 | 8244977, 9862787
MAR01117 | 12-oxo-10,11-dihydro-20-COOH-LTB4 + NADP+ <-> 12-oxo-20-carboxy-LTB4 + H+ + NADPH | endoplasmic reticulum | 1.1.1.184 | DHRS4 or CBR1 or CBR3 | 8244977, 9862787
MAR01127 | H+ + leukotriene B4 + NADPH + O2 -> 20-OH-LTB4 + H2O + NADP+ | mitochondria | 1.14.13.30 | CYP4F11 or CYP4F22 or CYP4F2 or CYP4F8 or CYP4F3 | - Closed in the default model.
MAR01130 | 20-OH-LTB4 + NAD+ -> 20-oxo-LTB4 + H+ + NADH | mitochondria | 1.1.1.1 | ADHFE1 or ADH6 or ADH1A or ADH7 or ADH1B or ADH5 or ADH4 or ADH1C | 9862787, 11368003, 9799565 Closed in the default model.
MAR01128 | H+ + leukotriene B4 + NADPH + O2 -> 20-OH-LTB4 + H2O + NADP+ | endoplasmic reticulum | 1.14.13.30 | CYP4F11 or CYP4F22 or CYP4F2 or CYP4F8 or CYP4F3 | - Closed in the default model.
MAR01131 | 20-OH-LTB4 + NAD+ -> 20-oxo-LTB4 + H+ + NADH | endoplasmic reticulum | 1.1.1.1 | ADHFE1 or ADH6 or ADH1A or ADH7 or ADH1B or ADH5 or ADH4 or ADH1C | 9862787, 11368003, 9799565 Closed in the default model.
MAR01138 | 20-OH-LTB4 + H+ + NADPH + O2 -> 20-dihydroxy-LTB4 + H2O + NADP+ | endoplasmic reticulum | 1.14.13.30 | CYP4F11 or CYP4F22 or CYP4F2 or CYP4F8 or CYP4F3 | 9799565, 9862787, 11368003 Closed in the default model.
MAR01136 | 20-dihydroxy-LTB4 -> 20-oxo-LTB4 + H2O | endoplasmic reticulum | - | - | 9799565, 9862787, 11368003 Closed in the default model.
MAR01140 | 20-dihydroxy-LTB4 + H+ + NADPH + O2 -> 20-trihydroxy-LTB4 + H2O + NADP+ | endoplasmic reticulum | 1.14.13.30 | CYP4F11 or CYP4F22 or CYP4F2 or CYP4F8 or CYP4F3 | 9799565, 9862787, 11368003 Closed in the default model.
MAR01134 | 20-COOH-LTB4 + 2 H+ + NADH -> 20-oxo-LTB4 + H2O + NAD+ | endoplasmic reticulum | 1.2.1.3 | ALDH3A2 or ALDH2 or ALDH1B1 or ALDH9A1 or ALDH7A1 | 9799565, 9862787, 11368003 Closed in the default model.
MAR01142 | 20-COOH-LTB4 + H+ + H2O -> 20-trihydroxy-LTB4 | endoplasmic reticulum | - | - | 9799565, 9862787, 11368003 Closed in the default model.
MAR01146 | 5-oxo-6-trans-LTB4 + H+ + NADPH <-> 6-trans-LTB4 + NADP+ | cytosol | 1.1.1.184 | DHRS4 or CBR1 or CBR3 | 9694844
MAR01147 | 5-oxo-6-trans-LTB4 + H+ + NADPH <-> 6-trans-LTB4 + NADP+ | mitochondria | 1.1.1.184 | DHRS4 or CBR1 or CBR3 | 9694844
MAR01148 | 5-oxo-6-trans-LTB4 + H+ + NADPH <-> 6-trans-LTB4 + NADP+ | peroxisome | 1.1.1.184 | DHRS4 or CBR1 or CBR3 | 9694844
MAR01149 | 5-oxo-6-trans-LTB4 + H+ + NADPH <-> 6,7-dihydro-5-oxo-LTB4 + NADP+ | cytosol | - | CYP3A43 or CYP2D6 or CYP3A5 or CYP2C18 or CYP2E1 or CYP2J2 or CYP19A1 or CYP1B1 or CYP2C9 or CYP2C8 or CYP1A1 or CYP1A2 or CYP4B1 or CYP2U1 or CYP3A4 or CYP3A7 or CYP2S1 or CYP4F11 or CYP4Z1 or CYP4F12 or CYP4X1 or CYP4F8 or CYP2B6 or CYP2F1 or CYP2A13 or CYP2A7 or CYP2A6 or CYP3A7-CYP3A51P | -
MAR01153 | 6,7-dihydro-5-oxo-LTB4 + H+ + NADPH <-> 6,7-dihydro-LTB4 + NADP+ | cytosol | 1.14.14.1 | CYP3A43 or CYP2D6 or CYP3A5 or CYP2C18 or CYP2E1 or CYP2J2 or CYP19A1 or CYP1B1 or CYP2C9 or CYP2C8 or CYP1A1 or CYP1A2 or CYP4B1 or CYP2U1 or CYP3A4 or CYP3A7 or CYP2C19 or CYP2S1 or CYP4F11 or CYP4Z1 or CYP4F12 or CYP4X1 or CYP4F8 or CYP2B6 or CYP2F1 or CYP2A13 or CYP2A7 or CYP2A6 or CYP3A7-CYP3A51P | 9694844
MAR01157 | 5-oxo-12(R)-hydroxy-eicosa-(8E,10E,14Z)-trienoyl-CoA + AMP + PPi <-> 6,7-dihydro-5-oxo-LTB4 + ATP + CoA | cytosol | 6.2.1.3 | ACSL4 or ACSBG1 or ACSL3 or ACSBG2 or SLC27A2 or ACSL1 or ACSL6 or ACSL5 or MEIKIN | 9784915
MAR01150 | 5-oxo-6-trans-LTB4 + H+ + NADPH <-> 6,7-dihydro-5-oxo-LTB4 + NADP+ | mitochondria | - | CYP3A43 or CYP2D6 or CYP3A5 or CYP2C18 or CYP2E1 or CYP2J2 or CYP19A1 or CYP1B1 or CYP2C9 or CYP2C8 or CYP1A1 or CYP1A2 or CYP4B1 or CYP2U1 or CYP3A4 or CYP3A7 or CYP2S1 or CYP4F11 or CYP4Z1 or CYP4F12 or CYP4X1 or CYP4F8 or CYP2B6 or CYP2F1 or CYP2A13 or CYP2A7 or CYP2A6 or CYP3A7-CYP3A51P | -
MAR01154 | 6,7-dihydro-5-oxo-LTB4 + H+ + NADPH <-> 6,7-dihydro-LTB4 + NADP+ | mitochondria | 1.14.14.1 | CYP3A43 or CYP2D6 or CYP3A5 or CYP2C18 or CYP2E1 or CYP2J2 or CYP19A1 or CYP1B1 or CYP2C9 or CYP2C8 or CYP1A1 or CYP1A2 or CYP4B1 or CYP2U1 or CYP3A4 or CYP3A7 or CYP2C19 or CYP2S1 or CYP4F11 or CYP4Z1 or CYP4F12 or CYP4X1 or CYP4F8 or CYP2B6 or CYP2F1 or CYP2A13 or CYP2A7 or CYP2A6 or CYP3A7-CYP3A51P | 9694844
MAR01151 | 5-oxo-6-trans-LTB4 + H+ + NADPH <-> 6,7-dihydro-5-oxo-LTB4 + NADP+ | endoplasmic reticulum | - | CYP3A43 or CYP2D6 or CYP3A5 or CYP2C18 or CYP2E1 or CYP2J2 or CYP19A1 or CYP1B1 or CYP2C9 or CYP2C8 or CYP1A1 or CYP1A2 or CYP4B1 or CYP2U1 or CYP3A4 or CYP3A7 or CYP2S1 or CYP4F11 or CYP4Z1 or CYP4F12 or CYP4X1 or CYP4F8 or CYP2B6 or CYP2F1 or CYP2A13 or CYP2A7 or CYP2A6 or CYP3A7-CYP3A51P | -
MAR01155 | 6,7-dihydro-5-oxo-LTB4 + H+ + NADPH <-> 6,7-dihydro-LTB4 + NADP+ | endoplasmic reticulum | 1.14.14.1 | CYP3A43 or CYP2D6 or CYP3A5 or CYP2C18 or CYP2E1 or CYP2J2 or CYP19A1 or CYP1B1 or CYP2C9 or CYP2C8 or CYP1A1 or CYP1A2 or CYP4B1 or CYP2U1 or CYP3A4 or CYP3A7 or CYP2C19 or CYP2S1 or CYP4F11 or CYP4Z1 or CYP4F12 or CYP4X1 or CYP4F8 or CYP2B6 or CYP2F1 or CYP2A13 or CYP2A7 or CYP2A6 or CYP3A7-CYP3A51P | 9694844
MAR01152 | 5-oxo-6-trans-LTB4 + H+ + NADPH <-> 6,7-dihydro-5-oxo-LTB4 + NADP+ | peroxisome | - | CYP3A43 or CYP2D6 or CYP3A5 or CYP2C18 or CYP2E1 or CYP2J2 or CYP19A1 or CYP1B1 or CYP2C9 or CYP2C8 or CYP1A1 or CYP1A2 or CYP4B1 or CYP2U1 or CYP3A4 or CYP3A7 or CYP2S1 or CYP4F11 or CYP4Z1 or CYP4F12 or CYP4X1 or CYP4F8 or CYP2B6 or CYP2F1 or CYP2A13 or CYP2A7 or CYP2A6 or CYP3A7-CYP3A51P | -
MAR01156 | 6,7-dihydro-5-oxo-LTB4 + H+ + NADPH <-> 6,7-dihydro-LTB4 + NADP+ | peroxisome | 1.14.14.1 | CYP3A43 or CYP2D6 or CYP3A5 or CYP2C18 or CYP2E1 or CYP2J2 or CYP19A1 or CYP1B1 or CYP2C9 or CYP2C8 or CYP1A1 or CYP1A2 or CYP4B1 or CYP2U1 or CYP3A4 or CYP3A7 or CYP2C19 or CYP2S1 or CYP4F11 or CYP4Z1 or CYP4F12 or CYP4X1 or CYP4F8 or CYP2B6 or CYP2F1 or CYP2A13 or CYP2A7 or CYP2A6 or CYP3A7-CYP3A51P | 9694844
MAR01158 | 5-oxo-12(R)-hydroxy-eicosa-(8E,10E,14Z)-trienoyl-CoA + AMP + PPi -> 6,7-dihydro-5-oxo-LTB4 + ATP + CoA | mitochondria | 6.2.1.3 | ACSL4 or ACSBG1 or ACSL3 or ACSBG2 or SLC27A2 or ACSL1 or ACSL6 or ACSL5 or MEIKIN | 9784915 Closed in the default model.
MAR01159 | 5-oxo-12(R)-hydroxy-eicosa-(8E,10E,14Z)-trienoyl-CoA + AMP + PPi -> 6,7-dihydro-5-oxo-LTB4 + ATP + CoA | endoplasmic reticulum | 6.2.1.3 | ACSL4 or ACSBG1 or ACSL3 or ACSBG2 or SLC27A2 or ACSL1 or ACSL6 or ACSL5 or MEIKIN | 9784915 Closed in the default model.
MAR01160 | 5-oxo-12(R)-hydroxy-eicosa-(8E,10E,14Z)-trienoyl-CoA + AMP + PPi -> 6,7-dihydro-5-oxo-LTB4 + ATP + CoA | peroxisome | 6.2.1.3 | ACSL4 or ACSBG1 or ACSL3 or ACSBG2 or SLC27A2 or ACSL1 or ACSL6 or ACSL5 or MEIKIN | 9784915 Closed in the default model.
MAR01161 | 5-oxo-12(R)-hydroxy-eicosa-(8E,10E,14Z)-trienoyl-CoA + O2 -> 5-oxo-12(R)-hydroxy-eicosa-(2E,8E,10E,14Z)-tetraenoyl-CoA + H2O2 | mitochondria | 1.3.3.6 | ACOX3 or ACOX1 | 7649996
MAR01163 | 5-oxo-12(R)-hydroxy-eicosa-(2E,8E,10E,14Z)-tetraenoyl-CoA + H2O -> 3(S),12(R)-dihydroxy-5-oxo-eicosa-(8E,10E,14Z)-trienoyl-CoA | mitochondria | 4.2.1.17 | HADHA and EHHADH and ECHS1 | 7649996
MAR01165 | 3(S),12(R)-dihydroxy-5-oxo-eicosa-(8E,10E,14Z)-trienoyl-CoA + NAD+ -> 3,5-dioxo-12(R)-hydroxy-eicosa-(8E,10E,14Z)-trienoyl-CoA + H+ + NADH | mitochondria | 1.1.1.35, 1.1.1.211 | HSD17B10 and HADHA and HADH | 7649996
MAR01167 | 3,5-dioxo-12(R)-hydroxy-eicosa-(8E,10E,14Z)-trienoyl-CoA + CoA -> 3-oxo-10(R)-hydroxy-octadeca-(6E,8E,12Z)-trienoyl-CoA + acetyl-CoA | mitochondria | 2.3.1.16, 1.1.1.211 | HADHA and HADHB and ACAA2 | 7649996
MAR01170 | 3-oxo-10(R)-hydroxy-octadeca-(6E,8E,12Z)-trienoyl-CoA + H2O -> 3-oxo-10(R)-hydroxy-octadeca-(6E,8E,12Z)-trienoate + CoA + H+ | mitochondria | 3.1.2.2 | ACOT7 or ACOT2 or BAAT or ACOT4 or ACOT1 or ACOT6 | 11673457
MAR01162 | 5-oxo-12(R)-hydroxy-eicosa-(8E,10E,14Z)-trienoyl-CoA + O2 -> 5-oxo-12(R)-hydroxy-eicosa-(2E,8E,10E,14Z)-tetraenoyl-CoA + H2O2 | peroxisome | 1.3.3.6 | ACOX3 or ACOX1 | 7649996
MAR01164 | 5-oxo-12(R)-hydroxy-eicosa-(2E,8E,10E,14Z)-tetraenoyl-CoA + H2O -> 3(S),12(R)-dihydroxy-5-oxo-eicosa-(8E,10E,14Z)-trienoyl-CoA | peroxisome | 4.2.1.17 | HADHA and EHHADH and ECI1 and ECI2 | 7649996
MAR01166 | 3(S),12(R)-dihydroxy-5-oxo-eicosa-(8E,10E,14Z)-trienoyl-CoA + NAD+ -> 3,5-dioxo-12(R)-hydroxy-eicosa-(8E,10E,14Z)-trienoyl-CoA + H+ + NADH | peroxisome | 1.1.1.35, 1.1.1.211 | ACAA1 and EHHADH and HSD17B4 | 7649996
MAR01168 | 3,5-dioxo-12(R)-hydroxy-eicosa-(8E,10E,14Z)-trienoyl-CoA + CoA -> 3-oxo-10(R)-hydroxy-octadeca-(6E,8E,12Z)-trienoyl-CoA + acetyl-CoA | peroxisome | 2.3.1.16 | ACAA1 and MYO5B | 7649996
MAR01171 | 3-oxo-10(R)-hydroxy-octadeca-(6E,8E,12Z)-trienoyl-CoA + H2O -> 3-oxo-10(R)-hydroxy-octadeca-(6E,8E,12Z)-trienoate + CoA + H+ | peroxisome | 3.1.2.2 | ACOT7 or ACOT2 or BAAT or ACOT4 or ACOT1 or ACOT6 | 11673457
MAR01186 | 5-oxo-(6E)-12-epi-LTB4 <-> 5-oxo-12-HETE | cytosol | - | - | 1326548, 7929234
MAR01190 | 5-oxo-(6E)-12-epi-LTB4 + H+ + NADPH <-> 6-trans-12-epi-LTB4 + NADP+ | cytosol | 1.1.1.184 | DHRS4 or CBR1 or CBR3 | 9694844
MAR01191 | 5-oxo-(6E)-12-epi-LTB4 + H+ + NADPH <-> 6-trans-12-epi-LTB4 + NADP+ | mitochondria | 1.1.1.184 | DHRS4 or CBR1 or CBR3 | 9694844
MAR01192 | 5-oxo-(6E)-12-epi-LTB4 + H+ + NADPH <-> 6-trans-12-epi-LTB4 + NADP+ | peroxisome | 1.1.1.184 | DHRS4 or CBR1 or CBR3 | 9694844
MAR01193 | 5-oxo-(6E)-12-epi-LTB4 + H+ + NADPH <-> 6,7-dihydro-5-oxo-12-epi-LTB4 + NADP+ | cytosol | 1.14.14.1 | CYP3A43 or CYP2D6 or CYP3A5 or CYP2C18 or CYP2E1 or CYP2J2 or CYP19A1 or CYP1B1 or CYP2C9 or CYP2C8 or CYP1A1 or CYP1A2 or CYP4B1 or CYP2U1 or CYP3A4 or CYP3A7 or CYP2C19 or CYP2S1 or CYP4F11 or CYP4Z1 or CYP4F12 or CYP4X1 or CYP4F8 or CYP2B6 or CYP2F1 or CYP2A13 or CYP2A7 or CYP2A6 or CYP3A7-CYP3A51P | 9694844
MAR01197 | 6,7-dihydro-12-epi-LTB4 + NADP+ <-> 6,7-dihydro-5-oxo-12-epi-LTB4 + H+ + NADPH | cytosol | - | - | -
MAR01200 | 5-oxo-12(S)-hydroxy-eicosa-(8E,10E,14Z)-trienoyl-CoA + AMP + PPi <-> 6,7-dihydro-5-oxo-12-epi-LTB4 + ATP + CoA | cytosol | 6.2.1.3 | ACSL4 or ACSBG1 or ACSL3 or ACSBG2 or SLC27A2 or ACSL1 or ACSL6 or ACSL5 or MEIKIN | 9784915
MAR01194 | 5-oxo-(6E)-12-epi-LTB4 + H+ + NADPH <-> 6,7-dihydro-5-oxo-12-epi-LTB4 + NADP+ | mitochondria | 1.14.14.1 | CYP3A43 or CYP2D6 or CYP3A5 or CYP2C18 or CYP2E1 or CYP2J2 or CYP19A1 or CYP1B1 or CYP2C9 or CYP2C8 or CYP1A1 or CYP1A2 or CYP4B1 or CYP2U1 or CYP3A4 or CYP3A7 or CYP2C19 or CYP2S1 or CYP4F11 or CYP4Z1 or CYP4F12 or CYP4X1 or CYP4F8 or CYP2B6 or CYP2F1 or CYP2A13 or CYP2A7 or CYP2A6 or CYP3A7-CYP3A51P | 9694844
MAR01198 | 6,7-dihydro-12-epi-LTB4 + NADP+ <-> 6,7-dihydro-5-oxo-12-epi-LTB4 + H+ + NADPH | mitochondria | - | - | -
MAR01201 | 5-oxo-12(S)-hydroxy-eicosa-(8E,10E,14Z)-trienoyl-CoA + AMP + PPi <-> 6,7-dihydro-5-oxo-12-epi-LTB4 + ATP + CoA | mitochondria | 6.2.1.3 | ACSL4 or ACSBG1 or ACSL3 or ACSBG2 or SLC27A2 or ACSL1 or ACSL6 or ACSL5 or MEIKIN | 9784915
MAR01195 | 5-oxo-(6E)-12-epi-LTB4 + H+ + NADPH <-> 6,7-dihydro-5-oxo-12-epi-LTB4 + NADP+ | endoplasmic reticulum | 1.14.14.1 | CYP3A43 or CYP2D6 or CYP3A5 or CYP2C18 or CYP2E1 or CYP2J2 or CYP19A1 or CYP1B1 or CYP2C9 or CYP2C8 or CYP1A1 or CYP1A2 or CYP4B1 or CYP2U1 or CYP3A4 or CYP3A7 or CYP2C19 or CYP2S1 or CYP4F11 or CYP4Z1 or CYP4F12 or CYP4X1 or CYP4F8 or CYP2B6 or CYP2F1 or CYP2A13 or CYP2A7 or CYP2A6 or CYP3A7-CYP3A51P | 9694844
MAR01202 | 5-oxo-12(S)-hydroxy-eicosa-(8E,10E,14Z)-trienoyl-CoA + AMP + PPi <-> 6,7-dihydro-5-oxo-12-epi-LTB4 + ATP + CoA | endoplasmic reticulum | 6.2.1.3 | ACSL4 or ACSBG1 or ACSL3 or ACSBG2 or SLC27A2 or ACSL1 or ACSL6 or ACSL5 or MEIKIN | 9784915
MAR01196 | 5-oxo-(6E)-12-epi-LTB4 + H+ + NADPH <-> 6,7-dihydro-5-oxo-12-epi-LTB4 + NADP+ | peroxisome | 1.14.14.1 | CYP3A43 or CYP2D6 or CYP3A5 or CYP2C18 or CYP2E1 or CYP2J2 or CYP19A1 or CYP1B1 or CYP2C9 or CYP2C8 or CYP1A1 or CYP1A2 or CYP4B1 or CYP2U1 or CYP3A4 or CYP3A7 or CYP2C19 or CYP2S1 or CYP4F11 or CYP4Z1 or CYP4F12 or CYP4X1 or CYP4F8 or CYP2B6 or CYP2F1 or CYP2A13 or CYP2A7 or CYP2A6 or CYP3A7-CYP3A51P | 9694844
MAR01199 | 6,7-dihydro-12-epi-LTB4 + NADP+ <-> 6,7-dihydro-5-oxo-12-epi-LTB4 + H+ + NADPH | peroxisome | - | - | -
MAR01203 | 5-oxo-12(S)-hydroxy-eicosa-(8E,10E,14Z)-trienoyl-CoA + AMP + PPi <-> 6,7-dihydro-5-oxo-12-epi-LTB4 + ATP + CoA | peroxisome | 6.2.1.3 | ACSL4 or ACSBG1 or ACSL3 or ACSBG2 or SLC27A2 or ACSL1 or ACSL6 or ACSL5 or MEIKIN | 9784915
MAR01204 | 5-oxo-12(S)-hydroxy-eicosa-(8E,10E,14Z)-trienoyl-CoA + O2 -> 5-oxo-12(S)-hydroxy-eicosa-(2E,8E,10E,14Z)-tetraenoyl-CoA + H2O2 | mitochondria | 1.3.3.6 | ACOX3 or ACOX1 | 7649996
MAR01206 | 5-oxo-12(S)-hydroxy-eicosa-(2E,8E,10E,14Z)-tetraenoyl-CoA + H2O -> 3(S),12(S)-dihydroxy-5-oxo-eicosa-(8E,10E,14Z)-trienoyl-CoA | mitochondria | 4.2.1.17 | HADHA and EHHADH and ECHS1 | 7649996
MAR01208 | 3(S),12(S)-dihydroxy-5-oxo-eicosa-(8E,10E,14Z)-trienoyl-CoA + NAD+ -> 3,5-dioxo-12(S)-hydroxy-eicosa-(8E,10E,14Z)-trienoyl-CoA + H+ + NADH | mitochondria | 1.1.1.35, 1.1.1.211 | HSD17B10 and HADHA and HADH | 7649996
MAR01210 | 3,5-dioxo-12(S)-hydroxy-eicosa-(8E,10E,14Z)-trienoyl-CoA + CoA -> 3-oxo-10(S)-hydroxy-octadeca-(6E,8E,12Z)-trienoyl-CoA + acetyl-CoA | mitochondria | 2.3.1.16, 1.1.1.211 | HADHA and HADHB and ACAA2 | 7649996
MAR01212 | 3-oxo-10(S)-hydroxy-octadeca-(6E,8E,12Z)-trienoyl-CoA + H2O -> 3-oxo-10(S)-hydroxy-octadeca-(6E,8E,12Z)-trienoate + CoA + H+ | mitochondria | 3.1.2.2 | ACOT7 or ACOT2 or BAAT or ACOT4 or ACOT1 or ACOT6 | 11673457
MAR01205 | 5-oxo-12(S)-hydroxy-eicosa-(8E,10E,14Z)-trienoyl-CoA + O2 -> 5-oxo-12(S)-hydroxy-eicosa-(2E,8E,10E,14Z)-tetraenoyl-CoA + H2O2 | peroxisome | 1.3.3.6 | ACOX3 or ACOX1 | 7649996
MAR01207 | 5-oxo-12(S)-hydroxy-eicosa-(2E,8E,10E,14Z)-tetraenoyl-CoA + H2O -> 3(S),12(S)-dihydroxy-5-oxo-eicosa-(8E,10E,14Z)-trienoyl-CoA | peroxisome | 4.2.1.17 | HADHA and EHHADH and ECI1 and ECI2 | 7649996
MAR01209 | 3(S),12(S)-dihydroxy-5-oxo-eicosa-(8E,10E,14Z)-trienoyl-CoA + NAD+ -> 3,5-dioxo-12(S)-hydroxy-eicosa-(8E,10E,14Z)-trienoyl-CoA + H+ + NADH | peroxisome | 1.1.1.35, 1.1.1.211 | ACAA1 and EHHADH and HSD17B4 | 7649996
MAR01211 | 3,5-dioxo-12(S)-hydroxy-eicosa-(8E,10E,14Z)-trienoyl-CoA + CoA -> 3-oxo-10(S)-hydroxy-octadeca-(6E,8E,12Z)-trienoyl-CoA + acetyl-CoA | peroxisome | 2.3.1.16 | ACAA1 and MYO5B | 7649996
MAR01213 | 3-oxo-10(S)-hydroxy-octadeca-(6E,8E,12Z)-trienoyl-CoA + H2O -> 3-oxo-10(S)-hydroxy-octadeca-(6E,8E,12Z)-trienoate + CoA + H+ | peroxisome | 3.1.2.2 | ACOT7 or ACOT2 or BAAT or ACOT4 or ACOT1 or ACOT6 | 11673457
MAR01245 | 20-COOH-10,11-dihydro-LTB4 + NADP+ -> 20-COOH-LTB4 + H+ + NADPH | mitochondria | 1.1.1.184 | DHRS4 or CBR1 or CBR3 | 9862787, 8847485
MAR01133 | 20-COOH-LTB4 + 2 H+ + NADH -> 20-oxo-LTB4 + H2O + NAD+ | mitochondria | 1.2.1.3 | ALDH3A2 or ALDH2 or ALDH1B1 or ALDH9A1 or ALDH7A1 | 9799565, 9862787, 11368003 Closed in the default model.
MAR01247 | 20-COOH-LTB4 + CoA + FAD + H2O + NAD+ -> 18-COOH-LTB4 + acetyl-CoA + FADH2 + H+ + NADH | mitochondria | - | - | -
MAR01249 | 20-COOH-LTB4 + ATP + CoA <-> 20-CoA-20-oxo-LTB4 + AMP + PPi | mitochondria | 6.2.1.3 | ACSL4 or ACSBG1 or ACSL3 or ACSBG2 or SLC27A2 or ACSL1 or ACSL6 or ACSL5 or MEIKIN | 9784915
MAR01253 | 20-CoA-20-oxo-LTB4 + O2 -> (18E)-20-oxo-20-CoA-LTB4 + H2O2 | mitochondria | 1.3.3.6 | ACOX3 or ACOX1 | 12054595
MAR01255 | (18E)-20-oxo-20-CoA-LTB4 + H2O -> 20-CoA-20-oxo-18r-hydroxy-LTB4 | mitochondria | 4.2.1.17 | HADHA and EHHADH and ECHS1 | 12054595
MAR01257 | 20-CoA-20-oxo-18r-hydroxy-LTB4 + NAD+ -> 18,20-dioxo-20-CoA-LTB4 + H+ + NADH | mitochondria | 1.1.1.35, 1.1.1.211 | HSD17B10 and HADHA and HADH | 12054595
MAR01259 | 18,20-dioxo-20-CoA-LTB4 + CoA -> 18-CoA-18-oxo-dinor-LTB4 + acetyl-CoA | mitochondria | 2.3.1.16, 1.1.1.211 | HADHA and HADHB and ACAA2 | 12054595
MAR01261 | 18-CoA-18-oxo-dinor-LTB4 + H2O -> CoA + H+ + omega-carboxy-trinor-LTB4 | mitochondria | 3.1.2.2 | ACOT7 or ACOT2 or BAAT or ACOT4 or ACOT1 or ACOT6 | 11673457
MAR01246 | 20-COOH-10,11-dihydro-LTB4 + NADP+ -> 20-COOH-LTB4 + H+ + NADPH | peroxisome | 1.1.1.184 | DHRS4 or CBR1 or CBR3 | 9862787, 8847485
MAR01251 | 20-COOH-LTB4 + ATP + CoA <-> 20-CoA-20-oxo-LTB4 + AMP + PPi | peroxisome | 6.2.1.3 | ACSL4 or ACSBG1 or ACSL3 or ACSBG2 or SLC27A2 or ACSL1 or ACSL6 or ACSL5 or MEIKIN | 9784915
MAR01254 | 20-CoA-20-oxo-LTB4 + O2 -> (18E)-20-oxo-20-CoA-LTB4 + H2O2 | peroxisome | 1.3.3.6 | ACOX3 or ACOX1 | 12054595
MAR01256 | (18E)-20-oxo-20-CoA-LTB4 + H2O -> 20-CoA-20-oxo-18r-hydroxy-LTB4 | peroxisome | 4.2.1.17 | HADHA and EHHADH and ECI1 and ECI2 | 12054595
MAR01258 | 20-CoA-20-oxo-18r-hydroxy-LTB4 + NAD+ -> 18,20-dioxo-20-CoA-LTB4 + H+ + NADH | peroxisome | 1.1.1.35, 1.1.1.211 | ACAA1 and EHHADH and HSD17B4 | 12054595
MAR01260 | 18,20-dioxo-20-CoA-LTB4 + CoA -> 18-CoA-18-oxo-dinor-LTB4 + acetyl-CoA | peroxisome | 2.3.1.16 | ACAA1 and MYO5B | 12054595
MAR01262 | 18-CoA-18-oxo-dinor-LTB4 + H2O -> CoA + H+ + omega-carboxy-trinor-LTB4 | peroxisome | 3.1.2.2 | ACOT7 or ACOT2 or BAAT or ACOT4 or ACOT1 or ACOT6 | 11673457
MAR01250 | 20-COOH-LTB4 + ATP + CoA -> 20-CoA-20-oxo-LTB4 + AMP + PPi | endoplasmic reticulum | 6.2.1.3 | ACSL4 or ACSBG1 or ACSL3 or ACSBG2 or SLC27A2 or ACSL1 or ACSL6 or ACSL5 or MEIKIN | 9784915 Closed in the default model.
MAR01265 | 10,11-dihydro-LTB4-CoA + AMP + PPi -> 10,11-dihydro-LTB4 + ATP + CoA | endoplasmic reticulum | 6.2.1.3 | ACSL4 or ACSBG1 or ACSL3 or ACSBG2 or SLC27A2 or ACSL1 or ACSL6 or ACSL5 or MEIKIN | 9784915 Closed in the default model.
MAR01235 | 10,11-dihydro-LTB4 + H+ + NADPH + O2 -> 20-OH-10,11-dihydro-LTB4 + H2O + NADP+ | endoplasmic reticulum | 1.14.13.30 | CYP4F11 or CYP4F22 or CYP4F2 or CYP4F8 or CYP4F3 | 9862787, 8244977 Closed in the default model.
MAR01237 | 20-OH-10,11-dihydro-LTB4 + H+ + NADPH + O2 -> 10,11-dihydro-20-dihydroxy-LTB4 + H2O + NADP+ | endoplasmic reticulum | 1.14.13.30 | CYP4F11 or CYP4F22 or CYP4F2 or CYP4F8 or CYP4F3 | 9862787, 8244977
MAR01239 | 10,11-dihydro-20-dihydroxy-LTB4 + H+ + NADPH + O2 -> 10,11-dihydro-20-trihydroxy-LTB4 + H2O + NADP+ | endoplasmic reticulum | 1.14.13.30 | CYP4F11 or CYP4F22 or CYP4F2 or CYP4F8 or CYP4F3 | 9862787, 8244977
MAR01270 | 10,11-dihydro-LTB4-CoA + O2 -> 5(S),12(R)-dihydroxy-eicosa-2,8-trans-6,14-cis-tetraenoyl-CoA + H2O2 | mitochondria | 1.3.3.6 | ACOX3 or ACOX1 | 11368003, 9862787
MAR01272 | 5(S),12(R)-dihydroxy-eicosa-2,8-trans-6,14-cis-tetraenoyl-CoA + H2O -> 3(S),5(S),12(R)-trihydroxy-eicosa-8-trans-6,14-cis-trienoyl-CoA | mitochondria | 4.2.1.17 | HADHA and EHHADH and ECHS1 | 11368003, 9862787
MAR01274 | 3(S),5(S),12(R)-trihydroxy-eicosa-8-trans-6,14-cis-trienoyl-CoA + NAD+ -> 3-oxo-5(S),12(R)-dihydroxy-eicosa-8-trans-6,14-cis-trienoyl-CoA + H+ + NADH | mitochondria | 1.1.1.35, 1.1.1.211 | HSD17B10 and HADHA and HADH | 11368003, 9862787
MAR01276 | 3-oxo-5(S),12(R)-dihydroxy-eicosa-8-trans-6,14-cis-trienoyl-CoA + CoA -> 3(S),10(R)-OH-octadeca-6-trans-4,12-cis-trienoyl-CoA + acetyl-CoA | mitochondria | 2.3.1.16, 1.1.1.211 | HADHA and HADHB and ACAA2 | 9862787, 11368003
MAR01278 | 3(S),10(R)-OH-octadeca-6-trans-4,12-cis-trienoyl-CoA + H2O -> 3(S),10(R)-OH-octadeca-6-trans-4,12-cis-trienoate + CoA + H+ | mitochondria | 3.1.2.2 | ACOT7 or ACOT2 or BAAT or ACOT4 or ACOT1 or ACOT6 | 11673457
MAR01271 | 10,11-dihydro-LTB4-CoA + O2 -> 5(S),12(R)-dihydroxy-eicosa-2,8-trans-6,14-cis-tetraenoyl-CoA + H2O2 | peroxisome | 1.3.3.6 | ACOX3 or ACOX1 | 11368003, 9862787
MAR01273 | 5(S),12(R)-dihydroxy-eicosa-2,8-trans-6,14-cis-tetraenoyl-CoA + H2O -> 3(S),5(S),12(R)-trihydroxy-eicosa-8-trans-6,14-cis-trienoyl-CoA | peroxisome | 4.2.1.17 | HADHA and EHHADH and ECI1 and ECI2 | 11368003, 9862787
MAR01275 | 3(S),5(S),12(R)-trihydroxy-eicosa-8-trans-6,14-cis-trienoyl-CoA + NAD+ -> 3-oxo-5(S),12(R)-dihydroxy-eicosa-8-trans-6,14-cis-trienoyl-CoA + H+ + NADH | peroxisome | 1.1.1.35, 1.1.1.211 | ACAA1 and EHHADH and HSD17B4 | 11368003, 9862787
MAR01277 | 3-oxo-5(S),12(R)-dihydroxy-eicosa-8-trans-6,14-cis-trienoyl-CoA + CoA -> 3(S),10(R)-OH-octadeca-6-trans-4,12-cis-trienoyl-CoA + acetyl-CoA | peroxisome | 2.3.1.16 | ACAA1 and MYO5B | 9862787, 11368003
MAR01279 | 3(S),10(R)-OH-octadeca-6-trans-4,12-cis-trienoyl-CoA + H2O -> 3(S),10(R)-OH-octadeca-6-trans-4,12-cis-trienoate + CoA + H+ | peroxisome | 3.1.2.2 | ACOT7 or ACOT2 or BAAT or ACOT4 or ACOT1 or ACOT6 | 11673457
MAR01285 | 10,11-dihydro-12-epi-LTB4 -> 10,11-dihydro-LTB4 | cytosol | - | - | 9862787, 8244977 Closed in the default model.
MAR01287 | H+ + leukotriene E4 + NADPH + O2 -> 20-hydroxy-LTE4 + H2O + NADP+ | peroxisome | 1.14.13.34 | - | 12054595
MAR01288 | 20-hydroxy-LTE4 + NAD+ -> 20-oxo-LTE4 + H+ + NADH | peroxisome | 1.1.1.1 | ADHFE1 or ADH6 or ADH1A or ADH7 or ADH1B or ADH5 or ADH4 or ADH1C | 12054595
MAR01289 | 20-oxo-LTE4 + H2O + NAD+ -> 20-COOH-LTE4 + 2 H+ + NADH | peroxisome | 1.2.1.3 | ALDH3A2 or ALDH2 or ALDH1B1 or ALDH9A1 or ALDH7A1 | 12054595
MAR01290 | 20-COOH-LTE4-CoA + AMP + PPi <-> 20-COOH-LTE4 + ATP + CoA | peroxisome | 6.2.1.3 | ACSL4 or ACSBG1 or ACSL3 or ACSBG2 or SLC27A2 or ACSL1 or ACSL6 or ACSL5 or MEIKIN | 9784915
MAR01291 | 20-COOH-LTE4-CoA + O2 -> (18E)-20-oxo-20-CoA-LTE4 + H2O2 | peroxisome | 1.3.3.6 | ACOX3 or ACOX1 | 12054595
MAR01292 | (18E)-20-oxo-20-CoA-LTE4 + H2O -> 18(R)-hydroxy-20-oxo-20-CoA-LTE4 | peroxisome | 4.2.1.17 | HADHA and EHHADH and ECI1 and ECI2 | 12054595
MAR01293 | 18(R)-hydroxy-20-oxo-20-CoA-LTE4 + NAD+ -> 20-COOH-18-oxo-LTE4-CoA + H+ + NADH | peroxisome | 1.1.1.35, 1.1.1.211 | ACAA1 and EHHADH and HSD17B4 | 12054595, 12054595
MAR01294 | 20-COOH-18-oxo-LTE4-CoA + CoA -> acetyl-CoA + omega-COOH-dinor-LTE4-CoA | peroxisome | 2.3.1.16 | ACAA1 and MYO5B | 12054595
MAR01295 | 18-COOH-LTE4 + CoA + H+ <-> H2O + omega-COOH-dinor-LTE4-CoA | peroxisome | 3.1.2.2 | ACOT7 or ACOT2 or BAAT or ACOT4 or ACOT1 or ACOT6 | 11673457
MAR01296 | O2 + omega-COOH-dinor-LTE4-CoA -> 18-COOH-(16E)-dinor-LTE5-CoA + H2O2 | peroxisome | 1.3.3.6 | ACAA1 or ACOX3 or ACOX1 or ACOX2 | 12054595
MAR01297 | 18-COOH-(15E)-dinor-LTE4-CoA + NADP+ <-> 18-COOH-(16E)-dinor-LTE5-CoA + H+ + NADPH | peroxisome | 1.3.1.34 | DECR1 or DECR2 | 12054595
MAR01298 | 16e-18-oxo-18-CoA-dinor-LTE4 <-> 18-COOH-(15E)-dinor-LTE4-CoA | peroxisome | 5.3.3.8 | HADHA and EHHADH and ECI1 and ECI2 | 12054595
MAR01299 | 16e-18-oxo-18-CoA-dinor-LTE4 + H2O -> 16(S)-hydroxy-18-oxo-18-CoA-LTE4 | peroxisome | 4.2.1.17 | HADHA and EHHADH and ECI1 and ECI2 | 12054595
MAR01300 | 16(S)-hydroxy-18-oxo-18-CoA-LTE4 + NAD+ -> 16,18-oxo-18-CoA-dinor-LTE4 + H+ + NADH | peroxisome | 1.1.1.35, 1.1.1.211 | ACAA1 and EHHADH and HSD17B4 | 12054595, 12054595
MAR01301 | 16e-18-oxo-18-CoA-dinor-LTE4 + CoA + H2O -> acetyl-CoA + 5 H+ + omega-COOH-tetranor-LTE3-CoA | peroxisome | 2.3.1.16 | ACAA1 and MYO5B | -
MAR01303 | 3 H+ + O2 + omega-COOH-tetranor-LTE3-CoA -> (13E)-tetranor-16-oxo-16-CoA-LTE4 + H2O2 | peroxisome | 1.3.3.6 | ACOX3 or ACOX1 | -
MAR01304 | (13E)-tetranor-16-oxo-16-CoA-LTE4 + H2O -> (13E)-tetranor-16-carboxy-LTE4 + CoA + H+ | peroxisome | 3.1.2.2 | ACOT7 or ACOT2 or BAAT or ACOT4 or ACOT1 or ACOT6 | 11673457

Genes: LTA4H, RNPEP, LTC4S, GGT5, GGT1, GGTLC2, GGT7, GGT2P, GGTLC1, GGT6, DPEP1, DPEP3, DPEP2, ZDHHC6, HHAT, LPCAT2, NAT14, SH3GLB1, ZDHHC8, PNPLA3, NAA10, PORCN, ZDHHC15, PLA2G15, ZDHHC2, YKT6, NAT9, NAA40, LPCAT3, NAA50, NAA60, LPGAT1, MBOAT7, PLAAT2, NAT10, ZDHHC4, ESCO1, MBOAT2, NAT8, LIPT1, LPCAT1, ZDHHC7, ZDHHC5, ZDHHC1, ZDHHC12, ZDHHC3, ZDHHC19, NAT16, ZDHHC16, ESCO2, MBOAT1, LCLAT1, NAA20, ZDHHC24, ZDHHC14, ZDHHC21, LPCAT4, ZDHHC13, ZDHHC22, MBOAT4, ZDHHC20, DGAT2L6, ZDHHC23, SATL1, ZDHHC17, ZDHHC9, ZDHHC11, GLYATL3, ZDHHC18, ZDHHC11B, NAA80, ALOX5, ALOX12, HPGD, HSD17B14, HSD3B7, DHRS2, HTATIP2, RDH10, MDH1B, RDH12, CBR4, CTBP1, RDH13, BDH2, HSD11B1L, SDR9C7, SDR16C5, HSD11B2, SDR42E2, SDR42E1, WWOX, AKR1C1, ADH5, AKR1B10, HSD17B11, AKR1C4, HSD17B8, AKR1B15, RDH14, DHRS4, CBR1, CBR3, CYP4F11, CYP4F22, CYP4F2, CYP4F8, CYP4F3, MGST1, GSTO2, GSTP1, MGST2, GSTT2, GSTZ1, GSTT2B, GSTM1, GSTM5, GSTM3, MGST3, PTGES, GSTO1, HPGDS, GSTM4, GSTA4, GSTA3, GSTA5, GSTK1, GSTM2, GSTA1, GSTA2, ADHFE1, ADH6, ADH1A, ADH7, ADH1B, ADH4, ADH1C, ALDH3A2, ALDH2, ALDH1B1, ALDH9A1, ALDH7A1, CYP3A43, CYP2D6, CYP3A5, CYP2C18, CYP2E1, CYP2J2, CYP19A1, CYP1B1, CYP2C9, CYP2C8, CYP1A1, CYP1A2, CYP4B1, CYP2U1, CYP3A4, CYP3A7, CYP2S1, CYP4Z1, CYP4F12, CYP4X1, CYP2B6, CYP2F1, CYP2A13, CYP2A7, CYP2A6, CYP3A7-CYP3A51P, CYP2C19, ACSL4, ACSBG1, ACSL3, ACSBG2, SLC27A2, ACSL1, ACSL6, ACSL5, MEIKIN, ACOX3, ACOX1, HADHA, EHHADH, ECHS1, ECI1, ECI2, HSD17B10, HADH, ACAA1, HSD17B4, HADHB, ACAA2, MYO5B, ACOT7, ACOT2, BAAT, ACOT4, ACOT1, ACOT6, PTGR1, HSD17B12, TECRL, ACOX2, DECR1, DECR2, GGTLC3

Subsystem: Leukotriene metabolism